One subsystem of Pseudomonas_aeruginosa_BLD18_SEED_model (liaochen1988/Source_code_for_Pseudomonas_Metabolomics_Paper), a genome-scale metabolic model of Pseudomonas aeruginosa: 30 reactions and 21 genes.
The model file names no subsystems; reactions are grouped by the subsystem or pathway that their identifiers have in BiGG, VMH, KEGG or MetaCyc, so a group may be only a fragment of its pathway.

1. Uroporphyrinogen I carboxy-lyase, EC 4.1.1.37
   4 H+ + UroporphyrinogenI <=> 4 CO2 + CoproporphyrinogenI  (cytosol_0)
   Genes: fig|287.6643.peg.5965

2. 5 aminolevulinate hydro lyase adding 5 aminolevulinate and cyclizing porphobilinogen forming, EC 4.2.1.24
   2 5-Aminolevulinate => 2 H2O + H+ + Porphobilinogen  (cytosol_0)
   Genes: fig|287.6643.peg.6252

3. porphobilinogen 4 2 carboxyethyl 3 carboxymethylpyrrol 2 ylmethyltransferase hydrolysing, EC 2.5.1.61, 4.3.1.8
   H2O + 4 Porphobilinogen => 4 NH3 + Hydroxymethylbilane  (cytosol_0)
   Genes: fig|287.6643.peg.6270

4. Hydroxymethylbilane hydro-lyase(cyclizing), EC 4.2.1.75
   Hydroxymethylbilane <=> H2O + UroporphyrinogenIII  (cytosol_0)
   Genes: fig|287.6643.peg.6269 or fig|287.6643.peg.4988

5. Uroporphyrinogen-III carboxy-lyase, EC 4.1.1.37
   4 H+ + UroporphyrinogenIII <=> 4 CO2 + CoproporphyrinogenIII  (cytosol_0)
   Genes: fig|287.6643.peg.5965

6. coproporphyrinogen III S adenosyl L methionine oxidoreductasedecarboxylating, EC 1.3.98.3, 1.3.99.22
   2 S-Adenosyl-L-methionine + CoproporphyrinogenIII <=> 2 CO2 + 2 L-Methionine + ProtoporphyrinogenIX + 2 5'-Deoxyadenosine  (cytosol_0)
   Genes: fig|287.6643.peg.4202

7. Coproporphyrinogen:oxygen oxidoreductase(decarboxylating), EC 1.3.3.3
   O2 + 2 H+ + CoproporphyrinogenIII <=> 2 H2O + 2 CO2 + ProtoporphyrinogenIX  (cytosol_0)
   Genes: fig|287.6643.peg.24

8. Protoporphyrinogen-IX:oxygen oxidoreductase, EC 1.3.3.4
   3 O2 + 2 ProtoporphyrinogenIX => 2 Protoporphyrin + 6 H2O  (cytosol_0)
   Genes: unknown gene

9. protoheme ferro lyase protoporphyrin forming, EC 4.99.1.1
   Protoporphyrin + Fe2+ <=> Heme + 2 H+  (cytosol_0)
   Genes: fig|287.6643.peg.5554

10. L-threonine-O-3-phosphate carboxy-lyase, EC 4.1.1.81
   H+ + L-Threonine phosphate => CO2 + (R)-1-Aminopropan-2-yl phosphate  (cytosol_0)
   Genes: fig|287.6643.peg.4479

11. adenosylcobyric acid:(R)-1-aminopropan-2-yl phosphate ligase, EC 6.3.1.10
   ATP + (R)-1-Aminopropan-2-yl phosphate + Adenosylcobyric acid <=> ADP + Phosphate + H+ + Adenosyl cobinamide phosphate  (cytosol_0)
   Genes: fig|287.6643.peg.4480

12. Adenosyl cobinamide kinase, EC 2.7.1.156
   ATP + Adenosyl cobinamide <=> ADP + H+ + Adenosyl cobinamide phosphate  (cytosol_0)
   Genes: fig|287.6643.peg.4477

13. Adenosyl cobinamide phosphate guanyltransferase, EC 2.7.7.62
   GTP + Adenosyl cobinamide phosphate <=> PPi + H+ + Adenosylcobinamide-GDP  (cytosol_0)
   Genes: fig|287.6643.peg.4477

14. Adenosylcobalamin 5'-phosphate synthase, EC 2.7.8.26
   alpha-Ribazole + Adenosylcobinamide-GDP <=> H+ + GMP + Calomide  (cytosol_0)
   Genes: fig|287.6643.peg.4474

15. rxn04413, EC 2.7.1.156
   GTP + Adenosyl cobinamide <=> GDP + H+ + Adenosyl cobinamide phosphate  (cytosol_0)
   Genes: fig|287.6643.peg.4477

16. precorrin-8X methylmutase, EC 5.4.1.2, 5.4.99.60
   2 H+ + Cobalt-precorrin 8 <=> Cobyrinate  (cytosol_0)
   Genes: fig|287.6643.peg.6365

17. cobalt precorrin 5A acylhydrolase, EC 3.7.1.12
   H2O + Cobalt-precorrin 5 <=> Acetaldehyde + Cobalt-precorrin 5B  (cytosol_0)
   Genes: fig|287.6643.peg.3537

18. cob(II)yrinic acid-a,c-diamide:FMN oxidoreductase, EC 1.16.8.1
   FMNH2 + 2 Cob(II)yrinate diamide <=> FMN + 3 H+ + 2 Cob(I)yrinate diamide  (cytosol_0)
   Genes: fig|287.6643.peg.4481

19. ATP:cob(I)yrinic acid-a,c-diamide Cobeta-adenosyltransferase, EC 2.5.1.17
   ATP + H+ + Cob(I)yrinate diamide <=> Triphosphate + Adenosyl cobyrinate diamide  (cytosol_0)
   Genes: fig|287.6643.peg.4483

20. ATP:cobinamide Cobeta-adenosyltransferase, EC 2.5.1.17
   ATP + H+ + Cobinamide <=> Triphosphate + Adenosyl cobinamide  (cytosol_0)
   Genes: fig|287.6643.peg.4483

21. adenosylcobyric acid:(R)-1-aminopropan-2-ol ligase (ADP-forming), EC 6.3.1.10
   ATP + 1-Aminopropan-2-ol + Adenosylcobyric acid <=> ADP + Phosphate + H+ + Adenosyl cobinamide  (cytosol_0)
   Genes: fig|287.6643.peg.4480

22. adenosylcobyric acid synthase (glutamine-hydrolysing), EC 6.3.5.10
   4 H2O + 4 ATP + 4 L-Glutamine + Adenosyl cobyrinate diamide <=> 4 ADP + 4 Phosphate + 4 L-Glutamate + 4 H+ + Adenosylcobyric acid  (cytosol_0)
   Genes: fig|287.6643.peg.4478

23. L-Glutamate:tRNA(Glu) ligase (AMP-forming), EC 6.1.1.17, 6.1.1.24
   ATP + L-Glutamate + tRNA-Glu => PPi + AMP + H+ + L-Glutamyl-tRNA-Glu  (cytosol_0)
   Genes: fig|287.6643.peg.1972

24. L glutamate semialdehyde NADP oxidoreductaseL glutamyl tRNAGlu forming, EC 1.2.1.70
   NADPH + H+ + L-Glutamyl-tRNA-Glu <=> NADP + L-Glutamate1-semialdehyde + tRNA-Glu  (cytosol_0)
   Genes: fig|287.6643.peg.5565

25. Nicotinate nucleotide dimethylbenzimidazole phospho D ribosyltransferase, EC 2.4.2.21
   Nicotinate ribonucleotide + Dimethylbenzimidazole <=> H+ + Niacin + alpha-Ribazole 5'-phosphate  (cytosol_0)
   Genes: fig|287.6643.peg.4476

26. alpha-ribazole 5-phosphate phosphatase, EC 3.1.3.73
   H2O + alpha-Ribazole 5'-phosphate => Phosphate + alpha-Ribazole  (cytosol_0)
   Genes: fig|287.6643.peg.4475

27. Precorrin 8X 11,12-methylmutase, EC 5.4.1.2, 5.4.99.61
   3 H+ + Precorrin 8 <=> Hydrogenobyrinate  (cytosol_0)
   Genes: fig|287.6643.peg.6365

28. Fe(II):oxygen oxidoreductase, EC 1.16.3.1
   2 H2O + 4 fe3 => 4 Fe2+ + 4 H+ + O2  (cytosol_0)
   Genes: unknown gene

29. S-Adenosyl-L-methionine:uroporphyrin-III C-methyltransferase, EC 4.99.1.4
   Sirohydrochlorin + Fe2+ => Siroheme + 2 H+  (cytosol_0)
   Genes: unknown gene

30. S-Adenosyl-L-methionine:uroporphyrin-III C-methyltransferase, EC 1.3.1.76
   NAD + Precorrin 2 => Sirohydrochlorin + NADH + 2 H+  (cytosol_0)
   Genes: unknown gene

Subsystem: Porphyrin and chlorophyll metabolism